Glycerophospholipid metabolism in an organism or community that the file does not name
Subsystem of SRR9222513.asm1 (Gibbons-Lab/2021_microbiome_course_data), a genome-scale metabolic model of an organism or community that the file does not name. It holds 111 reactions and 11 genes.
The model file names no subsystems; reactions are grouped by the subsystem or pathway that their identifiers have in BiGG, VMH, KEGG or MetaCyc, so a group may be only a fragment of its pathway.

- 2-Acyl-sn-glycero-3-phosphoethanolamine (n-C14:0) + ATP + Tetradecanoate (n-C14:0) => AMP + Phosphatidylethanolamine (ditetradecanoyl, n-C14:0) + Diphosphate in the cytosol. 2-acyl-glycerophospho-ethanolamine acyltransferase (n-C14:0), encoded by k141_126_94 or k141_14_5.
- 2-Acyl-sn-glycero-3-phosphoethanolamine (n-C16:0) + ATP + Hexadecanoate (n-C16:0) => AMP + Phosphatidylethanolamine (dihexadecanoyl, n-C16:0) + Diphosphate in the cytosol. 2-acyl-glycerophospho-ethanolamine acyltransferase (n-C16:0) (EC 2.3.1.40), encoded by k141_126_94 or k141_14_5.
- 2-Acyl-sn-glycero-3-phosphoethanolamine (n-C18:0) + ATP + Octadecanoate (n-C18:0) => AMP + Phosphatidylethanolamine (dioctadecanoyl, n-C18:0) + Diphosphate in the cytosol. 2-acyl-glycerophospho-ethanolamine acyltransferase (n-C18:0) (EC 2.3.1.40), encoded by k141_126_94 or k141_14_5.
- 2-Acyl-sn-glycero-3-phosphoethanolamine (n-C18:1) + ATP + Octadecenoate (n-C18:1) => AMP + Phosphatidylethanolamine (dioctadec-11-enoyl, n-C18:1) + Diphosphate in the cytosol. 2-acyl-glycerophospho-ethanolamine acyltransferase (n-C18:1), encoded by k141_126_94 or k141_14_5.
- 2-Acyl-sn-glycero-3-phosphoglycerol (n-C14:0) + ATP + Tetradecanoate (n-C14:0) => AMP + Phosphatidylglycerol (ditetradecanoyl, n-C14:0) + Diphosphate in the cytosol. 2-acyl-glycerophospho-glycerol acyltransferase (n-C14:0), encoded by k141_126_94 or k141_14_5.
- 2-Acyl-sn-glycero-3-phosphoglycerol (n-C16:0) + ATP + Hexadecanoate (n-C16:0) => AMP + Phosphatidylglycerol (dihexadecanoyl, n-C16:0) + Diphosphate in the cytosol. 2-acyl-glycerophospho-glycerol acyltransferase (n-C16:0), encoded by k141_126_94 or k141_14_5.
- 2 Phosphatidylglycerol (dihexadecanoyl, n-C16:0) <=> Cardiolipin (tetrahexadecanoyl, n-C16:0) + Glycerol in the cytosol. Cardiolipin synthase (n-C16:0), no gene assigned.
- CDP-1,2-dihexadecanoylglycerol + Phosphatidylglycerol (dihexadecanoyl, n-C16:0) <=> Cardiolipin (tetrahexadecanoyl, n-C16:0) + CMP + H+ in the cytosol. CLS, no gene assigned.
- 2-Acyl-sn-glycero-3-phosphoglycerol (n-C18:0) + ATP + Octadecanoate (n-C18:0) => AMP + Phosphatidylglycerol (dioctadecanoyl, n-C18:0) + Diphosphate in the cytosol. 2-acyl-glycerophospho-glycerol acyltransferase (n-C18:0), encoded by k141_126_94 or k141_14_5.
- 2-Acyl-sn-glycero-3-phosphoglycerol (n-C18:1) + ATP + Octadecenoate (n-C18:1) => AMP + Phosphatidylglycerol (dioctadec-11-enoyl, n-C18:1) + Diphosphate in the cytosol. 2-acyl-glycerophospho-glycerol acyltransferase (n-C18:1), encoded by k141_126_94 or k141_14_5.
- Dodecanoyl-ACP (n-C12:0ACP) + H+ + Phosphate => Acyl carrier protein + Dodecanoly-phosphate (n-C12:0) in the cytosol. Acyl-(acyl carrier protein):phosphate acyltransferase (C12:0), encoded by k141_182_83.
- Dodecanoly-phosphate (n-C12:0) + H2O => Dodecanoate (n-C12:0) + 2 H+ + Phosphate in the cytosol. Acylphosphatase (C12:0), no gene assigned.
- 2-Acyl-sn-glycero-3-phosphoethanolamine (n-C12:0) + ATP + Dodecanoate (n-C12:0) => AMP + Phosphatidylethanolamine (didodecanoyl, n-C12:0) + Diphosphate in the cytosol. 2-acyl-glycerophospho-ethanolamine acyltransferase (n-C12:0), encoded by k141_126_94 or k141_14_5.
- 2-Acyl-sn-glycero-3-phosphoglycerol (n-C12:0) + ATP + Dodecanoate (n-C12:0) => AMP + Phosphatidylglycerol (didodecanoyl, n-C12:0) + Diphosphate in the cytosol. 2-acyl-glycerophospho-glycerol acyltransferase (n-C12:0), encoded by k141_126_94 or k141_14_5.
- H+ + Phosphate + Cis-tetradec-7-enoyl-[acyl-carrier protein] (n-C14:1) => Acyl carrier protein + Tetradecanoyl-phosphate (n-C14:1) in the cytosol. Acyl-(acyl carrier protein):phosphate acyltransferase (C14:1), encoded by k141_182_83.
- H2O + Tetradecanoyl-phosphate (n-C14:1) => 2 H+ + Phosphate + Tetradecenoate (n-C14:1) in the cytosol. Acylphosphatase (C14:1), no gene assigned.
- 2-Acyl-sn-glycero-3-phosphoethanolamine (n-C14:1) + ATP + Tetradecenoate (n-C14:1) => AMP + Phosphatidylethanolamine (ditetradec-7-enoyl, n-C14:1) + Diphosphate in the cytosol. 2-acyl-glycerophospho-ethanolamine acyltransferase (n-C14:1), encoded by k141_126_94 or k141_14_5.
- 2-Acyl-sn-glycero-3-phosphoglycerol (n-C14:1) + ATP + Tetradecenoate (n-C14:1) => AMP + Phosphatidylglycerol (ditetradec-7-enoyl, n-C14:1) + Diphosphate in the cytosol. 2-acyl-glycerophospho-glycerol acyltransferase (n-C14:1), encoded by k141_126_94 or k141_14_5.
- H+ + Cis-hexadec-9-enoyl-[acyl-carrier protein] (n-C16:1) + Phosphate => Acyl carrier protein + Hexadecanoyl-phosphate (n-C16:1) in the cytosol. Acyl-(acyl carrier protein):phosphate acyltransferase (C16:1), encoded by k141_182_83.
- H2O + Hexadecanoyl-phosphate (n-C16:1) => 2 H+ + Hexadecenoate (n-C16:1) + Phosphate in the cytosol. Acylphosphatase (C16:1), no gene assigned.
- 2-Acyl-sn-glycero-3-phosphoethanolamine (n-C16:1) + ATP + Hexadecenoate (n-C16:1) => AMP + Phosphatidylethanolamine (dihexadec-9enoyl, n-C16:1) + Diphosphate in the cytosol. 2-acyl-glycerophospho-ethanolamine acyltransferase (n-C16:1), encoded by k141_126_94 or k141_14_5.
- 2-Acyl-sn-glycero-3-phosphoglycerol (n-C16:1) + ATP + Hexadecenoate (n-C16:1) => AMP + Phosphatidylglycerol (dihexadec-9-enoyl, n-C16:1) + Diphosphate in the cytosol. 2-acyl-glycerophospho-glycerol acyltransferase (n-C16:1), encoded by k141_126_94 or k141_14_5.
- 1,2-Diacyl-sn-glycerol (didodecanoyl, n-C12:0) + ATP => ADP + H+ + 1,2-didodecanoyl-sn-glycerol 3-phosphate in the cytosol. Diacylglycerol kinase (n-C12:0), encoded by k141_75_40.
- CTP + H+ + 1,2-didodecanoyl-sn-glycerol 3-phosphate => CDP-1,2-didodecanoylglycerol + Diphosphate in the cytosol. CDP-diacylglycerol synthetase (n-C12:0) (EC 2.7.7.41), encoded by k141_2_44.
- CDP-1,2-didodecanoylglycerol + Glycerol 3-phosphate => CMP + H+ + Phosphatidylglycerophosphate (didodecanoyl, n-C12:0) in the cytosol. Phosphatidylglycerol synthase (n-C12:0) (EC 2.7.8.5), encoded by k141_94_1.
- H2O + Phosphatidylglycerophosphate (didodecanoyl, n-C12:0) => Phosphatidylglycerol (didodecanoyl, n-C12:0) + Phosphate in the cytosol. Phosphatidylglycerol phosphate phosphatase (n-C14:0) (EC 3.1.3.27), encoded by k141_237_31.
- CDP-1,2-didodecanoylglycerol + L-Serine => CMP + H+ + Phosphatidylserine (didodecanoyl, n-C12:0) in the cytosol. Phosphatidylserine syntase (n-C12:0) (EC 2.7.8.8), encoded by k141_154_1.
- H+ + Phosphatidylserine (didodecanoyl, n-C12:0) => CO2 + Phosphatidylethanolamine (didodecanoyl, n-C12:0) in the cytosol. Phosphatidylserine decarboxylase (n-C12:0) (EC 4.1.1.65), encoded by k141_154_2.
- 1,2-Diacyl-sn-glycerol (ditetradecanoyl, n-C14:0) + ATP => ADP + H+ + 1,2-ditetradecanoyl-sn-glycerol 3-phosphate in the cytosol. Diacylglycerol kinase (n-C14:0), encoded by k141_75_40.
- CTP + H+ + 1,2-ditetradecanoyl-sn-glycerol 3-phosphate => CDP-1,2-ditetradecanoylglycerol + Diphosphate in the cytosol. CDP-diacylglycerol synthetase (n-C14:0) (EC 2.7.7.41), encoded by k141_2_44.
- CDP-1,2-ditetradecanoylglycerol + Glycerol 3-phosphate => CMP + H+ + Phosphatidylglycerophosphate (ditetradecanoyl, n-C14:0) in the cytosol. Phosphatidylglycerol synthase (n-C14:0), encoded by k141_94_1.
- H2O + Phosphatidylglycerophosphate (ditetradecanoyl, n-C14:0) => Phosphatidylglycerol (ditetradecanoyl, n-C14:0) + Phosphate in the cytosol. Phosphatidylglycerol phosphate phosphatase (n-C14:0), encoded by k141_237_31.
- 1,2-Diacyl-sn-glycerol (ditetradec-7-enoyl, n-C14:1) + ATP => ADP + H+ + 1,2-ditetradec-7-enoyl-sn-glycerol 3-phosphate in the cytosol. Diacylglycerol kinase (n-C14:1), encoded by k141_75_40.
- CTP + H+ + 1,2-ditetradec-7-enoyl-sn-glycerol 3-phosphate => CDP-1,2-ditetradec-7-enoylglycerol + Diphosphate in the cytosol. CDP-diacylglycerol synthetase (n-C14:1) (EC 2.7.7.41), encoded by k141_2_44.
- CDP-1,2-ditetradec-7-enoylglycerol + Glycerol 3-phosphate => CMP + H+ + Phosphatidylglycerophosphate (ditetradec-7-enoyl, n-C14:1) in the cytosol. Phosphatidylglycerol synthase (n-C14:1), encoded by k141_94_1.
- H2O + Phosphatidylglycerophosphate (ditetradec-7-enoyl, n-C14:1) => Phosphatidylglycerol (ditetradec-7-enoyl, n-C14:1) + Phosphate in the cytosol. Phosphatidylglycerol phosphate phosphatase (n-C14:1), encoded by k141_237_31.
- CDP-1,2-ditetradec-7-enoylglycerol + L-Serine => CMP + H+ + Phosphatidylserine (ditetradec-7-enoyl, n-C14:1) in the cytosol. Phosphatidylserine syntase (n-C14:1), encoded by k141_154_1.
- H+ + Phosphatidylserine (ditetradec-7-enoyl, n-C14:1) => CO2 + Phosphatidylethanolamine (ditetradec-7-enoyl, n-C14:1) in the cytosol. Phosphatidylserine decarboxylase (n-C14:1), encoded by k141_154_2.
- 1,2-Diacyl-sn-glycerol (dihexadecanoyl, n-C16:0) + ATP => ADP + H+ + 1,2-dihexadecanoyl-sn-glycerol 3-phosphate in the cytosol. Diacylglycerol kinase (n-C16:0) (EC 2.7.1.107), encoded by k141_75_40.
- CTP + H+ + 1,2-dihexadecanoyl-sn-glycerol 3-phosphate => CDP-1,2-dihexadecanoylglycerol + Diphosphate in the cytosol. CDP-diacylglycerol synthetase (n-C16:0) (EC 2.7.7.41), encoded by k141_2_44.
- CDP-1,2-dihexadecanoylglycerol + Glycerol 3-phosphate => CMP + H+ + Phosphatidylglycerophosphate (dihexadecanoyl, n-C16:0) in the cytosol. Phosphatidylglycerol synthase (n-C16:0) (EC 2.7.8.5), encoded by k141_94_1.
- H2O + Phosphatidylglycerophosphate (dihexadecanoyl, n-C16:0) => Phosphatidylglycerol (dihexadecanoyl, n-C16:0) + Phosphate in the cytosol. Phosphatidylglycerol phosphate phosphatase (n-C16:0) (EC 3.1.3.27), encoded by k141_237_31.
- 1,2-Diacyl-sn-glycerol (dihexadec-9-enoyl, n-C16:1) + ATP => ADP + H+ + 1,2-dihexadec-9-enoyl-sn-glycerol 3-phosphate in the cytosol. Diacylglycerol kinase (n-C16:1), encoded by k141_75_40.
- CTP + H+ + 1,2-dihexadec-9-enoyl-sn-glycerol 3-phosphate => CDP-1,2-dihexadec-9-enoylglycerol + Diphosphate in the cytosol. CDP-diacylglycerol synthetase (n-C16:1) (EC 2.7.7.41), encoded by k141_2_44.
- CDP-1,2-dihexadec-9-enoylglycerol + Glycerol 3-phosphate => CMP + H+ + Phosphatidylglycerophosphate (dihexadec-9-enoyl, n-C16:1) in the cytosol. Phosphatidylglycerol synthase (n-C16:1) (EC 2.7.8.5), encoded by k141_94_1.
- H2O + Phosphatidylglycerophosphate (dihexadec-9-enoyl, n-C16:1) => Phosphatidylglycerol (dihexadec-9-enoyl, n-C16:1) + Phosphate in the cytosol. Phosphatidylglycerol phosphate phosphatase (n-C16:1) (EC 3.1.3.27), encoded by k141_237_31.
- CDP-1,2-dihexadec-9-enoylglycerol + L-Serine => CMP + H+ + Phosphatidylserine (dihexadec-9-enoyl, n-C16:1) in the cytosol. Phosphatidylserine syntase (n-C16:1) (EC 2.7.8.8), encoded by k141_154_1.
- H+ + Phosphatidylserine (dihexadec-9-enoyl, n-C16:1) => CO2 + Phosphatidylethanolamine (dihexadec-9enoyl, n-C16:1) in the cytosol. Phosphatidylserine decarboxylase (n-C16:1) (EC 4.1.1.65), encoded by k141_154_2.
- 1,2-Diacyl-sn-glycerol (dioctadecanoyl, n-C18:0) + ATP => ADP + H+ + 1,2-dioctadecanoyl-sn-glycerol 3-phosphate in the cytosol. Diacylglycerol kinase (n-C18:0), encoded by k141_75_40.
- CTP + H+ + 1,2-dioctadecanoyl-sn-glycerol 3-phosphate => CDP-1,2-dioctadecanoylglycerol + Diphosphate in the cytosol. CDP-diacylglycerol synthetase (n-C18:0) (EC 2.7.7.41), encoded by k141_2_44.
- CDP-1,2-dioctadecanoylglycerol + Glycerol 3-phosphate => CMP + H+ + Phosphatidylglycerophosphate (dioctadecanoyl, n-C18:0) in the cytosol. Phosphatidylglycerol synthase (n-C18:0) (EC 2.7.8.5), encoded by k141_94_1.
- H2O + Phosphatidylglycerophosphate (dioctadecanoyl, n-C18:0) => Phosphatidylglycerol (dioctadecanoyl, n-C18:0) + Phosphate in the cytosol. Phosphatidylglycerol phosphate phosphatase (n-C18:0) (EC 3.1.3.27), encoded by k141_237_31.
- 1,2-Diacyl-sn-glycerol (dioctadec-11-enoyl, n-C18:1) + ATP => ADP + H+ + 1,2-dioctadec-11-enoyl-sn-glycerol 3-phosphate in the cytosol. Diacylglycerol kinase (n-C18:1), encoded by k141_75_40.
- CTP + H+ + 1,2-dioctadec-11-enoyl-sn-glycerol 3-phosphate => CDP-1,2-dioctadec-11-enoylglycerol + Diphosphate in the cytosol. CDP-diacylglycerol synthetase (n-C18:1) (EC 2.7.7.41), encoded by k141_2_44.
- CDP-1,2-dioctadec-11-enoylglycerol + Glycerol 3-phosphate => CMP + H+ + Phosphatidylglycerophosphate (dioctadec-11-enoyl, n-C18:1) in the cytosol. Phosphatidylglycerol synthase (n-C18:1) (EC 2.7.8.5), encoded by k141_94_1.
- H2O + Phosphatidylglycerophosphate (dioctadec-11-enoyl, n-C18:1) => Phosphatidylglycerol (dioctadec-11-enoyl, n-C18:1) + Phosphate in the cytosol. Phosphatidylglycerol phosphate phosphatase (n-C18:1) (EC 3.1.3.27), encoded by k141_237_31.
- Glycerophosphoglycerol + H2O => Glycerol 3-phosphate + Glycerol + H+ in the cytosol. Glycerophosphodiester phosphodiesterase (Glycerophosphoglycerol) (EC 3.1.4.46), no gene assigned.
- Dodecanoyl-ACP (n-C12:0ACP) + Glycerol 3-phosphate => 1-dodecanoyl-sn-glycerol 3-phosphate + Acyl carrier protein in the cytosol. Glycerol-3-phosphate acyltransferase (C12:0) (EC 2.3.1.15), encoded by k141_182_83.
- 1-dodecanoyl-sn-glycerol 3-phosphate + Dodecanoyl-ACP (n-C12:0ACP) => Acyl carrier protein + 1,2-didodecanoyl-sn-glycerol 3-phosphate in the cytosol. 1-tetradecanoyl-sn-glycerol 3-phosphate O-acyltransferase (n-C12:0) (EC 2.3.1.51), no gene assigned.
- Glycerol 3-phosphate + Cis-tetradec-7-enoyl-[acyl-carrier protein] (n-C14:1) => 1-tetradec-7-enoyl-sn-glycerol 3-phosphate + Acyl carrier protein in the cytosol. Glycerol-3-phosphate acyltransferase (C14:1) (EC 2.3.1.15), encoded by k141_182_83.
- 1-tetradec-7-enoyl-sn-glycerol 3-phosphate + Cis-tetradec-7-enoyl-[acyl-carrier protein] (n-C14:1) => Acyl carrier protein + 1,2-ditetradec-7-enoyl-sn-glycerol 3-phosphate in the cytosol. 1-tetradec-7-enoyl-sn-glycerol 3-phosphate O-acyltransferase (n-C14:1) (EC 2.3.1.51), no gene assigned.
- Glycerol 3-phosphate + Cis-hexadec-9-enoyl-[acyl-carrier protein] (n-C16:1) => 1-hexadec-9-enoyl-sn-glycerol 3-phosphate + Acyl carrier protein in the cytosol. Glycerol-3-phosphate acyltransferase (C16:1) (EC 2.3.1.15), encoded by k141_182_83.
- 1-hexadec-9-enoyl-sn-glycerol 3-phosphate + Cis-hexadec-9-enoyl-[acyl-carrier protein] (n-C16:1) => Acyl carrier protein + 1,2-dihexadec-9-enoyl-sn-glycerol 3-phosphate in the cytosol. 1-hexadec-7-enoyl-sn-glycerol 3-phosphate O-acyltransferase (n-C16:1) (EC 2.3.1.51), no gene assigned.
- Glycerol 3-phosphate + Menaquinone 7 => Dihydroxyacetone phosphate + Menaquinol 7 in the cytosol. Glycerol 3 phosphate dehydrogenase  menaquinone 7, encoded by k141_237_14.
- 2-Acyl-sn-glycero-3-phosphoethanolamine (n-C14:1) + H2O => Sn-Glycero-3-phosphoethanolamine + H+ + Tetradecenoate (n-C14:1) in the cytosol. Lysophospholipase L2 (2-acylglycerophosphoethanolamine, n-C14:1), no gene assigned.
- Sn-Glycero-3-phosphoethanolamine + H2O => Ethanolamine + Glycerol 3-phosphate + H+ in the cytosol. Glycerophosphodiester phosphodiesterase (Glycerophosphoethanolamine) (EC 3.1.4.2, 3.1.4.46), no gene assigned.
- 2-Acyl-sn-glycero-3-phosphoethanolamine (n-C16:1) + H2O => Sn-Glycero-3-phosphoethanolamine + H+ + Hexadecenoate (n-C16:1) in the cytosol. Lysophospholipase L2 (2-acylglycerophosphoethanolamine, n-C16:1), no gene assigned.
- H2O + Phosphatidylglycerophosphate (didodecanoyl, n-C12:0) => Phosphatidylglycerol (didodecanoyl, n-C12:0) + Phosphate in the periplasm. Phosphatidylglycerol phosphate phosphatase (periplasm, n-C14:0) (EC 3.1.3.27), encoded by k141_237_31.
- 2 Phosphatidylglycerol (didodecanoyl, n-C12:0) <=> Cardiolipin (tetradodecanoyl, n-C12:0) + Glycerol in the periplasm. Cardiolipin synthase (periplasmic, n-C12:0), encoded by k141_2_27.
- Cardiolipin (tetradodecanoyl, n-C12:0) + H2O => H+ + 1,2-didodecanoyl-sn-glycerol 3-phosphate + Phosphatidylglycerol (didodecanoyl, n-C12:0) in the periplasm. Cardiolipin hydrolase (periplasm, n-C12:0), no gene assigned.
- H2O + 1,2-didodecanoyl-sn-glycerol 3-phosphate => 1,2-Diacyl-sn-glycerol (didodecanoyl, n-C12:0) + Phosphate in the periplasm. Phosphatidate phosphatase (periplasmic, n-C12:0), no gene assigned.
- H2O + Phosphatidylglycerol (didodecanoyl, n-C12:0) => 2-Acyl-sn-glycero-3-phosphoglycerol (n-C12:0) + Dodecanoate (n-C12:0) + H+ in the periplasm. Phospholipase A1 (phosphatidylglycerol, n-C12:0) (periplasm), no gene assigned.
- 2 Phosphatidylglycerol (ditetradecanoyl, n-C14:0) <=> Cardiolipin (tetratetradecanoyl, n-C14:0) + Glycerol in the periplasm. Cardiolipin synthase (periplasmic, n-C14:0), encoded by k141_2_27.
- Cardiolipin (tetratetradecanoyl, n-C14:0) + H2O => H+ + 1,2-ditetradecanoyl-sn-glycerol 3-phosphate + Phosphatidylglycerol (ditetradecanoyl, n-C14:0) in the periplasm. Cardiolipin hydrolase (periplasm, n-C14:0), no gene assigned.
- H2O + 1,2-ditetradecanoyl-sn-glycerol 3-phosphate => 1,2-Diacyl-sn-glycerol (ditetradecanoyl, n-C14:0) + Phosphate in the periplasm. Phosphatidate phosphatase (periplasmic, n-C14:0), no gene assigned.
- H2O + Phosphatidylglycerol (ditetradecanoyl, n-C14:0) => 2-Acyl-sn-glycero-3-phosphoglycerol (n-C14:0) + H+ + Tetradecanoate (n-C14:0) in the periplasm. Phospholipase A1 (phosphatidylglycerol, n-C14:0) (periplasm), no gene assigned.
- 2 Phosphatidylglycerol (ditetradec-7-enoyl, n-C14:1) <=> Cardiolipin (tetratetradec-7-enoyl, n-C14:1) + Glycerol in the periplasm. Cardiolipin synthase (periplasmic, n-C14:1), encoded by k141_2_27.
- Cardiolipin (tetratetradec-7-enoyl, n-C14:1) + H2O => H+ + 1,2-ditetradec-7-enoyl-sn-glycerol 3-phosphate + Phosphatidylglycerol (ditetradec-7-enoyl, n-C14:1) in the periplasm. Cardiolipin hydrolase (periplasm, n-C14:1), no gene assigned.
- H2O + 1,2-ditetradec-7-enoyl-sn-glycerol 3-phosphate => 1,2-Diacyl-sn-glycerol (ditetradec-7-enoyl, n-C14:1) + Phosphate in the periplasm. Phosphatidate phosphatase (periplasmic, n-C14:1), no gene assigned.
- H2O + Phosphatidylglycerol (ditetradec-7-enoyl, n-C14:1) => 2-Acyl-sn-glycero-3-phosphoglycerol (n-C14:1) + H+ + Tetradecenoate (n-C14:1) in the periplasm. Phospholipase A1 (phosphatidylglycerol, n-C14:1) (periplasm), no gene assigned.
- 2 Phosphatidylglycerol (dihexadecanoyl, n-C16:0) <=> Cardiolipin (tetrahexadecanoyl, n-C16:0) + Glycerol in the periplasm. Cardiolipin synthase (periplasmic, n-C16:0), encoded by k141_2_27.
- Cardiolipin (tetrahexadecanoyl, n-C16:0) + H2O => H+ + 1,2-dihexadecanoyl-sn-glycerol 3-phosphate + Phosphatidylglycerol (dihexadecanoyl, n-C16:0) in the periplasm. Cardiolipin hydrolase (periplasm, n-C16:0), no gene assigned.
- H2O + 1,2-dihexadecanoyl-sn-glycerol 3-phosphate => 1,2-Diacyl-sn-glycerol (dihexadecanoyl, n-C16:0) + Phosphate in the periplasm. Phosphatidate phosphatase (periplasmic, n-C16:0) (EC 3.1.3.4), no gene assigned.
- H2O + Phosphatidylglycerol (dihexadecanoyl, n-C16:0) => 2-Acyl-sn-glycero-3-phosphoglycerol (n-C16:0) + H+ + Hexadecanoate (n-C16:0) in the periplasm. Phospholipase A1 (phosphatidylglycerol, n-C16:0) (periplasm), no gene assigned.
- 2 Phosphatidylglycerol (dihexadec-9-enoyl, n-C16:1) <=> Cardiolipin (tetrahexadec-9-enoyl, n-C16:1) + Glycerol in the periplasm. Cardiolipin synthase (periplasmic, n-C16:1), encoded by k141_2_27.
- Cardiolipin (tetrahexadec-9-enoyl, n-C16:1) + H2O => H+ + 1,2-dihexadec-9-enoyl-sn-glycerol 3-phosphate + Phosphatidylglycerol (dihexadec-9-enoyl, n-C16:1) in the periplasm. Cardiolipin hydrolase (periplasm, n-C16:1), no gene assigned.
- H2O + 1,2-dihexadec-9-enoyl-sn-glycerol 3-phosphate => 1,2-Diacyl-sn-glycerol (dihexadec-9-enoyl, n-C16:1) + Phosphate in the periplasm. Phosphatidate phosphatase (periplasmic, n-C16:1), no gene assigned.
- H2O + Phosphatidylglycerol (dihexadec-9-enoyl, n-C16:1) => 2-Acyl-sn-glycero-3-phosphoglycerol (n-C16:1) + H+ + Hexadecenoate (n-C16:1) in the periplasm. Phospholipase A1 (phosphatidylglycerol, n-C16:1) (periplasm), no gene assigned.
- 2 Phosphatidylglycerol (dioctadecanoyl, n-C18:0) <=> Cardiolipin (tetraoctadecanoyl, n-C18:0) + Glycerol in the periplasm. Cardiolipin synthase (periplasmic, n-C18:0), encoded by k141_2_27.
- Cardiolipin (tetraoctadecanoyl, n-C18:0) + H2O => H+ + 1,2-dioctadecanoyl-sn-glycerol 3-phosphate + Phosphatidylglycerol (dioctadecanoyl, n-C18:0) in the periplasm. Cardiolipin hydrolase (periplasm, n-C18:0), no gene assigned.
- H2O + 1,2-dioctadecanoyl-sn-glycerol 3-phosphate => 1,2-Diacyl-sn-glycerol (dioctadecanoyl, n-C18:0) + Phosphate in the periplasm. Phosphatidate phosphatase (periplasmic, n-C18:0), no gene assigned.
- H2O + Phosphatidylglycerol (dioctadecanoyl, n-C18:0) => 2-Acyl-sn-glycero-3-phosphoglycerol (n-C18:0) + H+ + Octadecanoate (n-C18:0) in the periplasm. Phospholipase A1 (phosphatidylglycerol, n-C18:0) (periplasm), no gene assigned.
- 2 Phosphatidylglycerol (dioctadec-11-enoyl, n-C18:1) <=> Cardiolipin (tetraoctadec-11-enoyl, n-C18:1) + Glycerol in the periplasm. Cardiolipin synthase (periplasmic, n-C18:1), encoded by k141_2_27.
- Cardiolipin (tetraoctadec-11-enoyl, n-C18:1) + H2O => H+ + 1,2-dioctadec-11-enoyl-sn-glycerol 3-phosphate + Phosphatidylglycerol (dioctadec-11-enoyl, n-C18:1) in the periplasm. Cardiolipin hydrolase (periplasm, n-C18:1), no gene assigned.
- H2O + 1,2-dioctadec-11-enoyl-sn-glycerol 3-phosphate => 1,2-Diacyl-sn-glycerol (dioctadec-11-enoyl, n-C18:1) + Phosphate in the periplasm. Phosphatidate phosphatase (periplasmic, n-C18:1), no gene assigned.
- H2O + Phosphatidylglycerol (dioctadec-11-enoyl, n-C18:1) => 2-Acyl-sn-glycero-3-phosphoglycerol (n-C18:1) + H+ + Vaccenic acid in the periplasm. Phospholipase A1  phosphatidylglycerol  n C181   periplasm, no gene assigned.
- H2O + Phosphatidylglycerophosphate (ditetradecanoyl, n-C14:0) => Phosphatidylglycerol (ditetradecanoyl, n-C14:0) + Phosphate in the periplasm. Phosphatidylglycerol phosphate phosphatase (periplasm, n-C14:0), encoded by k141_237_31.
- H2O + Phosphatidylglycerophosphate (ditetradec-7-enoyl, n-C14:1) => Phosphatidylglycerol (ditetradec-7-enoyl, n-C14:1) + Phosphate in the periplasm. Phosphatidylglycerol phosphate phosphatase (periplasm, n-C14:1), encoded by k141_237_31.
- H2O + Phosphatidylglycerophosphate (dihexadecanoyl, n-C16:0) => Phosphatidylglycerol (dihexadecanoyl, n-C16:0) + Phosphate in the periplasm. Phosphatidylglycerol phosphate phosphatase (periplasm, n-C16:0) (EC 3.1.3.27), encoded by k141_237_31.
- H2O + Phosphatidylglycerophosphate (dihexadec-9-enoyl, n-C16:1) => Phosphatidylglycerol (dihexadec-9-enoyl, n-C16:1) + Phosphate in the periplasm. Phosphatidylglycerol phosphate phosphatase (periplasm, n-C16:1) (EC 3.1.3.27), encoded by k141_237_31.
- H2O + Phosphatidylglycerophosphate (dioctadecanoyl, n-C18:0) => Phosphatidylglycerol (dioctadecanoyl, n-C18:0) + Phosphate in the periplasm. Phosphatidylglycerol phosphate phosphatase (periplasm, n-C18:0) (EC 3.1.3.27), encoded by k141_237_31.
- H2O + Phosphatidylglycerophosphate (dioctadec-11-enoyl, n-C18:1) => Phosphatidylglycerol (dioctadec-11-enoyl, n-C18:1) + Phosphate in the periplasm. Phosphatidylglycerol phosphate phosphatase (periplasm, n-C18:1) (EC 3.1.3.27), encoded by k141_237_31.
- H2O + Phosphatidylethanolamine (didodecanoyl, n-C12:0) => 2-Acyl-sn-glycero-3-phosphoethanolamine (n-C12:0) + Dodecanoate (n-C12:0) + H+ in the periplasm. Phospholipase A1 (phosphatidylethanolamine, n-C12:0) (periplasm), no gene assigned.
- H2O + Phosphatidylethanolamine (ditetradecanoyl, n-C14:0) => 2-Acyl-sn-glycero-3-phosphoethanolamine (n-C14:0) + H+ + Tetradecanoate (n-C14:0) in the periplasm. Phospholipase A1 (phosphatidylethanolamine, n-C14:0) (periplasm), no gene assigned.
- H2O + Phosphatidylethanolamine (ditetradec-7-enoyl, n-C14:1) => 2-Acyl-sn-glycero-3-phosphoethanolamine (n-C14:1) + H+ + Tetradecenoate (n-C14:1) in the periplasm. Phospholipase A1 (phosphatidylethanolamine, n-C14:1) (periplasm), no gene assigned.
- H2O + Phosphatidylethanolamine (dihexadecanoyl, n-C16:0) => 2-Acyl-sn-glycero-3-phosphoethanolamine (n-C16:0) + H+ + Hexadecanoate (n-C16:0) in the periplasm. Phospholipase A1 (phosphatidylethanolamine, n-C16:0) (periplasm) (EC 3.1.1.32), no gene assigned.
- H2O + Phosphatidylethanolamine (dihexadec-9enoyl, n-C16:1) => 2-Acyl-sn-glycero-3-phosphoethanolamine (n-C16:1) + H+ + Hexadecenoate (n-C16:1) in the periplasm. Phospholipase A1 (phosphatidylethanolamine, n-C16:1) (periplasm), no gene assigned.
- H2O + Phosphatidylethanolamine (dioctadecanoyl, n-C18:0) => 2-Acyl-sn-glycero-3-phosphoethanolamine (n-C18:0) + H+ + Octadecanoate (n-C18:0) in the periplasm. Phospholipase A1 (phosphatidylethanolamine, n-C18:0) (periplasm) (EC 3.1.1.32), no gene assigned.
- H2O + Phosphatidylethanolamine (dioctadec-11-enoyl, n-C18:1) => 2-Acyl-sn-glycero-3-phosphoethanolamine (n-C18:1) + H+ + Octadecenoate (n-C18:1) in the periplasm. Phospholipase A1 (phosphatidylethanolamine, n-C18:1) (periplasm), no gene assigned.
- H2O + Phosphatidylethanolamine (didodecanoyl, n-C12:0) => 1-Acyl-sn-glycero-3-phosphoethanolamine (n-C12:0) + Dodecanoate (n-C12:0) + H+ in the periplasm. Phospholipase A2 (phosphatidylethanolamine, n-C12:0) (periplasm), no gene assigned.
- 1-Acyl-sn-glycero-3-phosphoethanolamine (n-C12:0) + H2O => Dodecanoate (n-C12:0) + Sn-Glycero-3-phosphoethanolamine + H+ in the periplasm. Lysophospholipase L1 (2-acylglycerophosphoethanolamine, n-C12:0) (periplasm), no gene assigned.

Genes: k141_126_94, k141_14_5, k141_182_83, k141_2_27, k141_75_40, k141_2_44, k141_237_14, k141_237_31, k141_94_1, k141_154_2, k141_154_1